Atrazine degradation in Lacticaseibacillus paracasei
Subsystem of Lactobacillus paracasei strain 275_LPAR (Tjmoutinho/Lactobacillus), a genome-scale metabolic model of Lacticaseibacillus paracasei. It holds 4 reactions and 2 genes.
The model file names no subsystems; reactions are grouped by the subsystem or pathway that their identifiers have in BiGG, VMH, KEGG or MetaCyc, so a group may be only a fragment of its pathway.

1. rxn04779 (rxn04779_c), EC 3.5.4.-
   H2O + H+ + Cyromazine <-> NH3 + N-Cyclopropylammeline  (cytosol)
   Genes: 1597_._27_._peg_._2420

2. rxn04780 (rxn04780_c), EC 3.5.4.-
   H2O + H+ + N-Cyclopropylammeline <-> NH3 + N-Cyclopropylammelide  (cytosol)
   Genes: 1597_._27_._peg_._2420

3. rxn04781 (rxn04781_c), EC 3.5.4.-
   H2O + H+ + N-Cyclopropylammelide <-> Cyanuric acid + Cyclopropylamine  (cytosol)
   Genes: 1597_._27_._peg_._2420

4. biuret amidohydrolase (rxn03849_c), EC 3.5.1.84
   H2O + Biuret <-> NH3 + Allophanate  (cytosol)
   Genes: 1597_._27_._peg_._2841

Genes: 1597_._27_._peg_._2420, 1597_._27_._peg_._2841